Aliivibrio_salmonicida_A_NWS_MAG_00012_testmultiplegenomes (TheMEMOLab/SalmonMicrobialGenomeAtlas_SMGA): Starch and sucrose metabolism
Organism: Aliivibrio salmonicida
7 reactions and 5 genes.
The model file names no subsystems; reactions are grouped by the subsystem or pathway that their identifiers have in BiGG, VMH, KEGG or MetaCyc, so a group may be only a fragment of its pathway.

1. cellobiose glucohydrolase (R_rxn00222), EC 3.2.1.21, 3.2.1.74
   H2O + Cellobiose → 2 D-Glucose  (cytosol)
   Genes: Aliivibrio_salmonicida_A_NWS_MAG_00012__testmultiplegenomes.RAST.CDS.868

2. Maltose phosphate 1 beta D glucosyltransferase (R_rxn01132), EC 2.4.1.8
   Phosphate + Maltose ⇌ D-Glucose + Beta D Glucose 1 phosphate  (cytosol)
   Genes: Aliivibrio_salmonicida_A_NWS_MAG_00012__testmultiplegenomes.RAST.CDS.1480

3. Amylomaltase maltotriose (R_rxn08126), EC 2.4.1.25, 2.4.1.8, 3.2.1.20
   Maltose + Maltotriose ⇌ D-Glucose + Maltotetraose  (cytosol)
   Genes: Aliivibrio_salmonicida_A_NWS_MAG_00012__testmultiplegenomes.RAST.CDS.1479

4. Amylomaltase maltotetraose (R_rxn08127), EC 2.4.1.25, 2.4.1.8, 3.2.1.20
   Maltose + Maltotetraose ⇌ D-Glucose + Maltopentaose  (cytosol)
   Genes: Aliivibrio_salmonicida_A_NWS_MAG_00012__testmultiplegenomes.RAST.CDS.1479

5. Amylomaltase maltopentaose (R_rxn08128), EC 2.4.1.25, 2.4.1.8, 3.2.1.20
   Maltose + Maltopentaose ⇌ D-Glucose + Maltohexaose  (cytosol)
   Genes: Aliivibrio_salmonicida_A_NWS_MAG_00012__testmultiplegenomes.RAST.CDS.1479

6. ATP alpha D glucose 1 phosphate adenylyltransferase (R_rxn00695), EC 2.7.7.27
   ATP + D-Glucose 1-phosphate → Diphosphate + ADPglucose  (cytosol)
   Genes: Aliivibrio_salmonicida_A_NWS_MAG_00012__testmultiplegenomes.RAST.CDS.2049

7. CTP alpha D glucose 1 phosphate cytidylyltransferase (R_rxn00702), EC 2.7.7.33
   D-Glucose 1-phosphate + CTP → Diphosphate + CDP-glucose  (cytosol)
   Genes: Aliivibrio_salmonicida_A_NWS_MAG_00012__testmultiplegenomes.RAST.CDS.383

Genes: Aliivibrio_salmonicida_A_NWS_MAG_00012__testmultiplegenomes.RAST.CDS.868, Aliivibrio_salmonicida_A_NWS_MAG_00012__testmultiplegenomes.RAST.CDS.2049, Aliivibrio_salmonicida_A_NWS_MAG_00012__testmultiplegenomes.RAST.CDS.383, Aliivibrio_salmonicida_A_NWS_MAG_00012__testmultiplegenomes.RAST.CDS.1480, Aliivibrio_salmonicida_A_NWS_MAG_00012__testmultiplegenomes.RAST.CDS.1479